A KEGG organism pathway
Organism: Thermus aquaticus (Prokaryotes > Bacteria > Deinococcota > Thermus)
Derived from the reference map by orthology, which does not show that the pathway is active here.

Reaction sequence 1:
(1) L-Glutamyl-tRNA(Glu) => (S)-4-Amino-5-oxopentanoate. L-Glutamyl-tRNA(Glu) + NADPH + H+ <=> (S)-4-Amino-5-oxopentanoate + tRNA(Glu) + NADP+ (R04109, EC 1.2.1.70). Catalysed by glutamyl-tRNA reductase: TO73_0455.
(2) (S)-4-Amino-5-oxopentanoate => 5-Aminolevulinate. 5-Aminolevulinate <=> (S)-4-Amino-5-oxopentanoate (R02272, EC 5.4.3.8). Catalysed by glutamate-1-semialdehyde 2,1-aminomutase: TO73_1094.
(3) 5-Aminolevulinate => Porphobilinogen. 2 5-Aminolevulinate <=> Porphobilinogen + 2 H2O (R00036, EC 4.2.1.24). Catalysed by porphobilinogen synthase: TO73_0493.
(4) Porphobilinogen => Hydroxymethylbilane. 4 Porphobilinogen + H2O <=> Hydroxymethylbilane + 4 Ammonia (R00084, EC 2.5.1.61). Catalysed by hydroxymethylbilane synthase: TO73_2199.
(5) Hydroxymethylbilane => Uroporphyrinogen III. Hydroxymethylbilane <=> Uroporphyrinogen III + H2O (R03165, EC 4.2.1.75). Catalysed by uroporphyrinogen-III synthase: TO73_0454, TO73_0877.
(6) Uroporphyrinogen III => Coproporphyrinogen III. Uroporphyrinogen III <=> Coproporphyrinogen III + 4 CO2 (R03197, EC 4.1.1.37). Catalysed by uroporphyrinogen decarboxylase: TO73_1708.
(7) Coproporphyrinogen III => Coproporphyrin III. Coproporphyrinogen III + 3 Oxygen <=> Coproporphyrin III + 3 Hydrogen peroxide (R04178, EC 1.3.3.15). Catalysed by protoporphyrinogen/coproporphyrinogen III oxidase: TO73_1710.
(8) Coproporphyrin III => Fe-coproporphyrin III. Fe-coproporphyrin III + 2 H+ <=> Coproporphyrin III + Fe2+ (R11329, EC 4.99.1.9). Catalysed by protoporphyrin/coproporphyrin ferrochelatase: TO73_1709.
(9) Fe-coproporphyrin III => Heme. Fe-coproporphyrin III + 2 Hydrogen peroxide <=> Heme + 2 CO2 + 4 H2O (R11522, EC 1.3.98.5). Catalysed by hydrogen peroxide-dependent heme synthase: TO73_0150.

Reaction sequence 2:
(1) Chorismate => 3-[(1-Carboxyvinyl)oxy]benzoate. Chorismate <=> 3-[(1-Carboxyvinyl)oxy]benzoate + H2O (R10666, EC 4.2.1.151). Catalysed by chorismate dehydratase: TO73_1466.
(2) 3-[(1-Carboxyvinyl)oxy]benzoate => 6-Amino-6-deoxyfutalosine. S-Adenosyl-L-methionine + 3-[(1-Carboxyvinyl)oxy]benzoate + H2O <=> 6-Amino-6-deoxyfutalosine + L-Methionine + HCO3- (R10667, EC 2.5.1.120). Catalysed by aminodeoxyfutalosine synthase: TO73_1465.
(3) 6-Amino-6-deoxyfutalosine => Futalosine. 6-Amino-6-deoxyfutalosine + H2O <=> Futalosine + Ammonia (R10695, EC 3.5.4.40). Catalysed by aminodeoxyfutalosine deaminase: TO73_1078.
(4) Futalosine => Dehypoxanthine futalosine. Futalosine + H2O <=> Dehypoxanthine futalosine + Hypoxanthine (R08587, EC 3.2.2.26). Catalysed by futalosine hydrolase: TO73_1348.
(5) Dehypoxanthine futalosine => Cyclic dehypoxanthine futalosine. Dehypoxanthine futalosine + S-Adenosyl-L-methionine <=> Cyclic dehypoxanthine futalosine + 5'-Deoxyadenosine + L-Methionine (R08588, EC 1.21.98.1). Catalysed by cyclic dehypoxanthinyl futalosine synthase: TO73_1735.
(6) Cyclic dehypoxanthine futalosine => 1,4-Dihydroxy-6-naphthoate. Cyclic dehypoxanthine futalosine <=> 1,4-Dihydroxy-6-naphthoate + Glycerone (R08589, EC 4.1.99.29). Catalysed by 5,8-dihydroxy-2-naphthoate synthase: TO73_0422.

Reaction sequence 3:
(1) UMP <=> UDP. ATP + UMP <=> ADP + UDP (R00158, EC 2.7.4.22). Catalysed by uridylate kinase: TO73_1682.
(2) UDP <=> UTP. ATP + UDP <=> ADP + UTP (R00156, EC 2.7.4.6). Catalysed by nucleoside-diphosphate kinase: TO73_2170.
(3) UTP => CTP. ATP + UTP + Ammonia <=> ADP + Orthophosphate + CTP (R00571, EC 6.3.4.2). Catalysed by CTP synthase: TO73_0506. Alternatively: ATP + UTP + L-Glutamine + H2O <=> ADP + Orthophosphate + CTP + L-Glutamate (R00573, EC 6.3.4.2). Catalysed by CTP synthase: TO73_0506.
(4) CTP <=> CDP. ATP + CDP <=> ADP + CTP (R00570, EC 2.7.4.6). Catalysed by nucleoside-diphosphate kinase: TO73_2170.

Reaction sequence 4:
(1) L-Aspartate => Iminoaspartate. L-Aspartate + Oxygen <=> Iminoaspartate + Hydrogen peroxide (R00481, EC 1.4.3.16). Catalysed by L-aspartate oxidase: TO73_1019.
(2) Iminoaspartate => Quinolinate. Quinolinate + 2 H2O + Orthophosphate <=> Iminoaspartate + Glycerone phosphate (R04292, EC 2.5.1.72). Catalysed by quinolinate synthase: TO73_1020.
(3) Quinolinate => Nicotinate D-ribonucleotide. Nicotinate D-ribonucleotide + Diphosphate + CO2 <=> Quinolinate + 5-Phospho-alpha-D-ribose 1-diphosphate (R03348, EC 2.4.2.19). Catalysed by nicotinate-nucleotide pyrophosphorylase (carboxylating): TO73_1023.
(4) Nicotinate D-ribonucleotide => Deamino-NAD+. ATP + Nicotinate D-ribonucleotide <=> Diphosphate + Deamino-NAD+ (R03005, EC 2.7.7.18). Catalysed by nicotinate-nucleotide adenylyltransferase: TO73_0217.
(5) Deamino-NAD+ => NAD+. ATP + Deamino-NAD+ + Ammonia <=> AMP + Diphosphate + NAD+ (R00189, EC 6.3.1.5). Catalysed by NAD+ synthase: TO73_0103.

Reaction sequence 5:
(1) Pantothenate => D-4'-Phosphopantothenate. ATP + Pantothenate <=> ADP + D-4'-Phosphopantothenate (R03018, EC 2.7.1.33). Catalysed by type III pantothenate kinase: TO73_0567.
(2) D-4'-Phosphopantothenate => (R)-4'-Phosphopantothenoyl-L-cysteine. CTP + D-4'-Phosphopantothenate + L-Cysteine <=> CMP + Diphosphate + (R)-4'-Phosphopantothenoyl-L-cysteine (R04231, EC 6.3.2.5). Catalysed by phosphopantothenoylcysteine decarboxylase / phosphopantothenate---cysteine ligase: TO73_0430.
(3) (R)-4'-Phosphopantothenoyl-L-cysteine => Pantetheine 4'-phosphate. (R)-4'-Phosphopantothenoyl-L-cysteine <=> Pantetheine 4'-phosphate + CO2 (R03269, EC 4.1.1.36). Catalysed by phosphopantothenoylcysteine decarboxylase / phosphopantothenate---cysteine ligase: TO73_0430.
(4) Pantetheine 4'-phosphate => Dephospho-CoA. ATP + Pantetheine 4'-phosphate <=> Diphosphate + Dephospho-CoA (R03035, EC 2.7.7.3). Catalysed by pantetheine-phosphate adenylyltransferase: TO73_1084.
(5) Dephospho-CoA => CoA. ATP + Dephospho-CoA <=> ADP + CoA (R00130, EC 2.7.1.24). Catalysed by dephospho-CoA kinase: TO73_0721.

Reaction sequence 6:
(1) GTP => (8S)-3',8-Cyclo-7,8-dihydroguanosine 5'-triphosphate. GTP + S-Adenosyl-L-methionine + Reduced acceptor <=> (8S)-3',8-Cyclo-7,8-dihydroguanosine 5'-triphosphate + 5'-Deoxyadenosine + L-Methionine + Acceptor (R09394, EC 4.1.99.22). Catalysed by GTP 3',8-cyclase: TO73_0363.
(2) (8S)-3',8-Cyclo-7,8-dihydroguanosine 5'-triphosphate => Precursor Z. (8S)-3',8-Cyclo-7,8-dihydroguanosine 5'-triphosphate + H2O <=> Precursor Z + Diphosphate (R11372, EC 4.6.1.17). Catalysed by cyclic pyranopterin monophosphate synthase: TO73_2164.
(3) Precursor Z => Molybdopterin. Precursor Z + 2 Thiocarboxy-[sulfur-carrier protein] <=> Molybdopterin + 2 Sulfur-carrier protein (R09395, EC 2.8.1.12). Catalysed by MoaE-MoaD fusion protein: TO73_2348.
(4) Molybdopterin => Adenylated molybdopterin. ATP + Molybdopterin <=> Diphosphate + Adenylated molybdopterin (R09726, EC 2.7.7.75). Catalysed by molybdopterin adenylyltransferase: TO73_2190.
(5) Adenylated molybdopterin => Molybdoenzyme molybdenum cofactor. Adenylated molybdopterin + Molybdate <=> Molybdoenzyme molybdenum cofactor + AMP + H2O (R09735, EC 2.10.1.1). Catalysed by molybdopterin molybdotransferase: TO73_1898.

Reaction sequence 7:
(1) IMP => N6-(1,2-Dicarboxyethyl)-AMP. GTP + IMP + L-Aspartate <=> GDP + Orthophosphate + N6-(1,2-Dicarboxyethyl)-AMP (R01135, EC 6.3.4.4). Catalysed by adenylosuccinate synthase: TO73_2025.
(2) N6-(1,2-Dicarboxyethyl)-AMP => AMP. N6-(1,2-Dicarboxyethyl)-AMP <=> Fumarate + AMP (R01083, EC 4.3.2.2). Catalysed by adenylosuccinate lyase: TO73_0447.
(3) AMP => ADP. ATP + AMP <=> 2 ADP (R00127, EC 2.7.4.3). Catalysed by adenylate kinase: TO73_0397.
(4) ADP => ATP. ATP + NDP <=> ADP + Nucleoside triphosphate (R00331, EC 2.7.4.6). Catalysed by nucleoside-diphosphate kinase: TO73_2170.

Reaction sequence 8:
(1) Tetrahydrofolate => 5,10-Methylenetetrahydrofolate. 5,10-Methylenetetrahydrofolate + Glycine + H2O <=> Tetrahydrofolate + L-Serine (R00945, EC 2.1.2.1). Catalysed by glycine hydroxymethyltransferase: TO73_0437.
(2) 5,10-Methylenetetrahydrofolate <=> 5,10-Methenyltetrahydrofolate. 5,10-Methylenetetrahydrofolate + NADP+ <=> 5,10-Methenyltetrahydrofolate + NADPH (R01220, EC 1.5.1.5). Catalysed by methylenetetrahydrofolate dehydrogenase (NADP+) / methenyltetrahydrofolate cyclohydrolase: TO73_0753.
(3) 5,10-Methenyltetrahydrofolate <=> 10-Formyltetrahydrofolate. 5,10-Methenyltetrahydrofolate + H2O <=> 10-Formyltetrahydrofolate + H+ (R01655, EC 3.5.4.9). Catalysed by methylenetetrahydrofolate dehydrogenase (NADP+) / methenyltetrahydrofolate cyclohydrolase: TO73_0753.
(4) 10-Formyltetrahydrofolate => Tetrahydrofolate. Tetrahydrofolate + Formate + ATP <=> ADP + Orthophosphate + 10-Formyltetrahydrofolate (R00943, EC 6.3.4.3). Catalysed by formate--tetrahydrofolate ligase: TO73_0165.

Reaction sequence 9:
(1) Octanoyl-[acp] => [Lipoyl-carrier protein E2]-N6-octanoyl-L-lysine. Octanoyl-[acp] + Lipoyl-carrier protein E2 <=> [Lipoyl-carrier protein E2]-N6-octanoyl-L-lysine + Acyl-carrier protein (R12427, EC 2.3.1.181). Catalysed by lipoyl(octanoyl) transferase: TO73_0132.
(2) [Lipoyl-carrier protein E2]-N6-octanoyl-L-lysine => Enzyme N6-(dihydrolipoyl)lysine. [Lipoyl-carrier protein E2]-N6-octanoyl-L-lysine + [Fe-S] cluster scaffold protein carrying a [4Fe-4S]2+ cluster + 2 S-Adenosyl-L-methionine + 2 Reduced [2Fe-2S] ferredoxin + 8 H+ <=> Enzyme N6-(dihydrolipoyl)lysine + [Fe-S] cluster scaffold protein + 2 Hydrogen sulfide + 4 Fe2+ + 2 L-Methionine + 2 5'-Deoxyadenosine + 2 Oxidized [2Fe-2S] ferredoxin (R12423, EC 2.8.1.8). Catalysed by lipoyl synthase: TO73_0133.
(3) From the substrate of step 1: Octanoyl-[acp] => [Glycine cleavage system H]-N6-octanoyl-L-lysine. Octanoyl-[acp] + Glycine cleavage system H <=> [Glycine cleavage system H]-N6-octanoyl-L-lysine + Acyl-carrier protein (R12428, EC 2.3.1.181). Catalysed by lipoyl(octanoyl) transferase: TO73_0132.
(4) [Glycine cleavage system H]-N6-octanoyl-L-lysine => Dihydrolipoylprotein. [Glycine cleavage system H]-N6-octanoyl-L-lysine + [Fe-S] cluster scaffold protein carrying a [4Fe-4S]2+ cluster + 2 S-Adenosyl-L-methionine + 2 Reduced [2Fe-2S] ferredoxin + 8 H+ <=> Dihydrolipoylprotein + [Fe-S] cluster scaffold protein + 2 Hydrogen sulfide + 4 Fe2+ + 2 L-Methionine + 2 5'-Deoxyadenosine + 2 Oxidized [2Fe-2S] ferredoxin (R12424, EC 2.8.1.8). Catalysed by lipoyl synthase: TO73_0133.

Reaction sequence 10 (genes listed for only part of it):
(1) Uroporphyrinogen III => Precorrin 2. 2 S-Adenosyl-L-methionine + Uroporphyrinogen III <=> 2 S-Adenosyl-L-homocysteine + Precorrin 2 (R03194, EC 2.1.1.107). Catalysed by uroporphyrin-III C-methyltransferase: TO73_0873, TO73_1007.
(2) Precorrin 2 => Sirohydrochlorin. Precorrin 2 + NAD+ <=> Sirohydrochlorin + NADH + H+ (R03947, EC 1.3.1.76). Catalysed by precorrin-2 dehydrogenase: TO73_0876.
(3) Sirohydrochlorin => Cobalt-sirohydrochlorin. Reaction R05807. No gene is listed for this step.
(4) Cobalt-sirohydrochlorin => Cobalt-factor III. Cobalt-sirohydrochlorin + S-Adenosyl-L-methionine <=> Cobalt-factor III + S-Adenosyl-L-homocysteine (R05808, EC 2.1.1.151). Catalysed by precorrin-2/cobalt-factor-2 C20-methyltransferase: TO73_1013.
(5) Cobalt-factor III => Cobalt-precorrin 4. S-Adenosyl-L-methionine + Cobalt-factor III + Reduced acceptor <=> S-Adenosyl-L-homocysteine + Cobalt-precorrin 4 + Acceptor (R11580, EC 2.1.1.272). Catalysed by precorrin-3B C17-methyltransferase / cobalt-factor III methyltransferase: TO73_1011.
(6) Cobalt-precorrin 4 => Cobalt-precorrin 5A. Cobalt-precorrin 4 + S-Adenosyl-L-methionine <=> Cobalt-precorrin 5A + S-Adenosyl-L-homocysteine (R05810, EC 2.1.1.271). Catalysed by precorrin-4/cobalt-precorrin-4 C11-methyltransferase: TO73_1012.
(7) Cobalt-precorrin 5A => Cobalt-precorrin 5B. Cobalt-precorrin 5A + H2O <=> Cobalt-precorrin 5B + Acetaldehyde (R07772, EC 3.7.1.12). Catalysed by cobalt-precorrin 5A hydrolase: TO73_1010.
(8) Cobalt-precorrin 5B => Cobalt-precorrin 6. Cobalt-precorrin 5B + S-Adenosyl-L-methionine <=> Cobalt-precorrin 6 + S-Adenosyl-L-homocysteine (R07773, EC 2.1.1.195). Catalysed by cobalt-precorrin-5B (C1)-methyltransferase: TO73_1016.
(9) Cobalt-precorrin 6 => Cobalt-dihydro-precorrin 6. Reaction R05812. No gene is listed for this step.
(10) Cobalt-dihydro-precorrin 6 => Cobalt-precorrin 7. Cobalt-dihydro-precorrin 6 + S-Adenosyl-L-methionine <=> Cobalt-precorrin 7 + S-Adenosyl-L-homocysteine + CO2 (R07774, EC 2.1.1.196). Catalysed by precorrin-6B C5,15-methyltransferase / cobalt-precorrin-6B C5,C15-methyltransferase: TO73_1014.
(11) Cobalt-precorrin 7 => Cobalt-precorrin 8. Cobalt-precorrin 7 + S-Adenosyl-L-methionine <=> Cobalt-precorrin 8 + S-Adenosyl-L-homocysteine (R07775, EC 2.1.1.289). Catalysed by precorrin-6B C5,15-methyltransferase / cobalt-precorrin-6B C5,C15-methyltransferase: TO73_1014.
(12) Cobalt-precorrin 8 <=> Cobyrinate (R05814, EC 5.4.99.60). Catalysed by precorrin-8X/cobalt-precorrin-8 methylmutase: TO73_1015.
(13) Cobyrinate => Cob(II)yrinate a,c diamide. Cobyrinate + 2 L-Glutamine + 2 ATP + 2 H2O <=> Cob(II)yrinate a,c diamide + 2 L-Glutamate + 2 ADP + 2 Orthophosphate (R05815, EC 6.3.5.11). Catalysed by cobyrinic acid a,c-diamide synthase: TO73_0871.

Reaction sequence 11 (genes listed for only part of it):
(1) L-Glutamate => L-Glutamyl-tRNA(Glu). tRNA(Glu) + L-Glutamate + ATP <=> L-Glutamyl-tRNA(Glu) + Diphosphate + AMP (R05578, EC 6.1.1.17). Catalysed by glutamyl-tRNA synthetase: TO73_0648.
(2) L-Glutamyl-tRNA(Glu) => (S)-4-Amino-5-oxopentanoate. Reaction R04109 (TO73_0455), as in step 1 of reaction sequence 1.
(3) (S)-4-Amino-5-oxopentanoate => 5-Aminolevulinate. Reaction R02272 (TO73_1094), as in step 2 of reaction sequence 1.
(4) 5-Aminolevulinate => Porphobilinogen. Reaction R00036 (TO73_0493), as in step 3 of reaction sequence 1.
(5) Porphobilinogen => Hydroxymethylbilane. Reaction R00084 (TO73_2199), as in step 4 of reaction sequence 1.
(6) Hydroxymethylbilane => Uroporphyrinogen III. Reaction R03165 (TO73_0454, TO73_0877), as in step 5 of reaction sequence 1.
(7) Uroporphyrinogen III => Coproporphyrinogen III. Reaction R03197 (TO73_1708), as in step 6 of reaction sequence 1.
(8) Coproporphyrinogen III => Protoporphyrinogen IX. Reaction R03220 or R06895. No gene is listed for this step.
(9) Protoporphyrinogen IX => Protoporphyrin. Protoporphyrinogen IX + 3 Oxygen <=> Protoporphyrin + 3 Hydrogen peroxide (R03222, EC 1.3.3.4). Catalysed by protoporphyrinogen/coproporphyrinogen III oxidase: TO73_1710.
(10) Protoporphyrin => Heme. Protoporphyrin + Fe2+ <=> Heme + 2 H+ (R00310, EC 4.98.1.1). Catalysed by protoporphyrin/coproporphyrin ferrochelatase: TO73_1709.

Reaction sequence 12 (genes listed for only part of it):
(1) GTP => 2,5-Diamino-6-(5-phospho-D-ribosylamino)pyrimidin-4(3H)-one. GTP + 4 H2O <=> Formate + 2,5-Diamino-6-(5-phospho-D-ribosylamino)pyrimidin-4(3H)-one + 2 Orthophosphate (R00425, EC 3.5.4.25). Catalysed by 3,4-dihydroxy 2-butanone 4-phosphate synthase / GTP cyclohydrolase II: TO73_0695.
(2) 2,5-Diamino-6-(5-phospho-D-ribosylamino)pyrimidin-4(3H)-one => 5-Amino-6-(5'-phosphoribosylamino)uracil. 2,5-Diamino-6-(5-phospho-D-ribosylamino)pyrimidin-4(3H)-one + H2O <=> 5-Amino-6-(5'-phosphoribosylamino)uracil + Ammonia (R03459, EC 3.5.4.26). Catalysed by diaminohydroxyphosphoribosylaminopyrimidine deaminase / 5-amino-6-(5-phosphoribosylamino)uracil reductase: TO73_0693.
(3) 5-Amino-6-(5'-phosphoribosylamino)uracil => 5-Amino-6-(5'-phospho-D-ribitylamino)uracil. 5-Amino-6-(5'-phospho-D-ribitylamino)uracil + NADP+ <=> 5-Amino-6-(5'-phosphoribosylamino)uracil + NADPH + H+ (R03458, EC 1.1.1.193). Catalysed by diaminohydroxyphosphoribosylaminopyrimidine deaminase / 5-amino-6-(5-phosphoribosylamino)uracil reductase: TO73_0693.
(4) 5-Amino-6-(5'-phospho-D-ribitylamino)uracil => 5-Amino-6-(1-D-ribitylamino)uracil. Reaction R07280. No gene is listed for this step.
(5) New starting compound: D-Ribulose 5-phosphate => L-3,4-Dihydroxybutan-2-one 4-phosphate. D-Ribulose 5-phosphate <=> L-3,4-Dihydroxybutan-2-one 4-phosphate + Formate (R07281, EC 4.1.99.12). Catalysed by 3,4-dihydroxy 2-butanone 4-phosphate synthase / GTP cyclohydrolase II: TO73_0695.
(6) 5-Amino-6-(1-D-ribitylamino)uracil + L-3,4-Dihydroxybutan-2-one 4-phosphate => 6,7-Dimethyl-8-(D-ribityl)lumazine. 5-Amino-6-(1-D-ribitylamino)uracil + L-3,4-Dihydroxybutan-2-one 4-phosphate <=> 6,7-Dimethyl-8-(D-ribityl)lumazine + 2 H2O + Orthophosphate (R04457, EC 2.5.1.78). Catalysed by 6,7-dimethyl-8-ribityllumazine synthase: TO73_0062.
(7) 6,7-Dimethyl-8-(D-ribityl)lumazine => Riboflavin. 2 6,7-Dimethyl-8-(D-ribityl)lumazine <=> Riboflavin + 5-Amino-6-(1-D-ribitylamino)uracil (R00066, EC 2.5.1.9). Catalysed by riboflavin synthase: TO73_0694.
(8) Riboflavin => FMN. ATP + Riboflavin <=> ADP + FMN (R00549, EC 2.7.1.26). Catalysed by riboflavin kinase / FMN adenylyltransferase: TO73_1775.
(9) FMN => FAD. ATP + FMN <=> Diphosphate + FAD (R00161, EC 2.7.7.2). Catalysed by riboflavin kinase / FMN adenylyltransferase: TO73_1775.

Reaction sequence 13 (genes listed for only part of it):
(1) Malonyl-[acyl-carrier protein] => Malonyl-[acp] methyl ester. Reaction R09543. No gene is listed for this step.
(2) Malonyl-[acp] methyl ester => 3-Ketoglutaryl-[acp] methyl ester. Malonyl-[acp] methyl ester + Malonyl-[acyl-carrier protein] <=> 3-Ketoglutaryl-[acp] methyl ester + CO2 + Acyl-carrier protein (R10115, EC 2.3.1.179). Catalysed by 3-oxoacyl-[acyl-carrier-protein] synthase II: TO73_1551.
(3) 3-Ketoglutaryl-[acp] methyl ester => 3-Hydroxyglutaryl-[acp] methyl ester. 3-Ketoglutaryl-[acp] methyl ester + NADPH + H+ <=> 3-Hydroxyglutaryl-[acp] methyl ester + NADP+ (R10116, EC 1.1.1.100). Catalysed by 3-oxoacyl-[acyl-carrier protein] reductase: TO73_0662, TO73_0971, TO73_1934.
(4) 3-Hydroxyglutaryl-[acp] methyl ester => Enoylglutaryl-[acp] methyl ester. 3-Hydroxyglutaryl-[acp] methyl ester <=> Enoylglutaryl-[acp] methyl ester + H2O (R10117, EC 4.2.1.59). Catalysed by 3-hydroxyacyl-[acyl-carrier-protein] dehydratase: TO73_0321.
(5) Enoylglutaryl-[acp] methyl ester => Glutaryl-[acp] methyl ester. Enoylglutaryl-[acp] methyl ester + NADPH + H+ <=> Glutaryl-[acp] methyl ester + NADP+ (R10118, EC 1.3.1.10). Catalysed by enoyl-[acyl-carrier protein] reductase I: TO73_2327.
(6) Glutaryl-[acp] methyl ester => 3-Ketopimeloyl-[acp] methyl ester. Glutaryl-[acp] methyl ester + Malonyl-[acyl-carrier protein] <=> 3-Ketopimeloyl-[acp] methyl ester + CO2 + Acyl-carrier protein (R10119, EC 2.3.1.179). Catalysed by 3-oxoacyl-[acyl-carrier-protein] synthase II: TO73_1551.
(7) 3-Ketopimeloyl-[acp] methyl ester => 3-Hydroxypimeloyl-[acp] methyl ester. 3-Ketopimeloyl-[acp] methyl ester + NADPH + H+ <=> 3-Hydroxypimeloyl-[acp] methyl ester + NADP+ (R10120, EC 1.1.1.100). Catalysed by 3-oxoacyl-[acyl-carrier protein] reductase: TO73_0662, TO73_0971, TO73_1934.
(8) 3-Hydroxypimeloyl-[acp] methyl ester => Enoylpimeloyl-[acp] methyl ester. 3-Hydroxypimeloyl-[acp] methyl ester <=> Enoylpimeloyl-[acp] methyl ester + H2O (R10121, EC 4.2.1.59). Catalysed by 3-hydroxyacyl-[acyl-carrier-protein] dehydratase: TO73_0321.
(9) Enoylpimeloyl-[acp] methyl ester => Pimeloyl-[acyl-carrier protein] methyl ester. Enoylpimeloyl-[acp] methyl ester + NADPH + H+ <=> Pimeloyl-[acyl-carrier protein] methyl ester + NADP+ (R10122, EC 1.3.1.10). Catalysed by enoyl-[acyl-carrier protein] reductase I: TO73_2327.
(10) Pimeloyl-[acyl-carrier protein] methyl ester => Pimeloyl-[acyl-carrier protein]. Reaction R09725. No gene is listed for this step.

Reaction sequence 14 (genes listed for only part of it):
(1) Uroporphyrinogen III => Precorrin 2. Reaction R03194 (TO73_0873, TO73_1007), as in step 1 of reaction sequence 10.
(2) Precorrin 2 => Precorrin 3A. S-Adenosyl-L-methionine + Precorrin 2 <=> S-Adenosyl-L-homocysteine + Precorrin 3A + H+ (R03948, EC 2.1.1.130). Catalysed by precorrin-2/cobalt-factor-2 C20-methyltransferase: TO73_1013.
(3) Precorrin 3A => Precorrin 3B. Reaction R05217. No gene is listed for this step.
(4) Precorrin 3B => Precorrin 4. S-Adenosyl-L-methionine + Precorrin 3B <=> S-Adenosyl-L-homocysteine + Precorrin 4 (R05180, EC 2.1.1.131). Catalysed by precorrin-3B C17-methyltransferase / cobalt-factor III methyltransferase: TO73_1011.
(5) Precorrin 4 => Precorrin 5. S-Adenosyl-L-methionine + Precorrin 4 <=> S-Adenosyl-L-homocysteine + Precorrin 5 (R05181, EC 2.1.1.133). Catalysed by precorrin-4/cobalt-precorrin-4 C11-methyltransferase: TO73_1012.
(6) Precorrin 5 => Precorrin 6X. Reaction R05219. No gene is listed for this step.
(7) Precorrin 6X => Precorrin 6Y. Reaction R05150. No gene is listed for this step.
(8) Precorrin 6Y => Precorrin 8X. 2 S-Adenosyl-L-methionine + Precorrin 6Y <=> 2 S-Adenosyl-L-homocysteine + Precorrin 8X + CO2 (R05149, EC 2.1.1.132). Catalysed by precorrin-6B C5,15-methyltransferase / cobalt-precorrin-6B C5,C15-methyltransferase: TO73_1014.
(9) Precorrin 8X <=> Hydrogenobyrinate (R05177, EC 5.4.99.61). Catalysed by precorrin-8X/cobalt-precorrin-8 methylmutase: TO73_1015.
(10) Hydrogenobyrinate => Hydrogenobyrinate a,c diamide. Hydrogenobyrinate + 2 L-Glutamine + 2 ATP + 2 H2O <=> Hydrogenobyrinate a,c diamide + 2 Orthophosphate + 2 L-Glutamate + 2 ADP (R05224, EC 6.3.5.9). Catalysed by cobyrinic acid a,c-diamide synthase: TO73_0871.
(11) Hydrogenobyrinate a,c diamide => Cob(II)yrinate a,c diamide. Reaction R05227. No gene is listed for this step.

Reaction sequence 15 (genes listed for only part of it):
(1) Sulfur-carrier protein => Adenylyl-[sulfur-carrier protein]. Reaction R07459. No gene is listed for this step.
(2) Adenylyl-[sulfur-carrier protein] => Thiocarboxy-[sulfur-carrier protein]. [Enzyme]-S-sulfanylcysteine + Adenylyl-[sulfur-carrier protein] + Reduced acceptor <=> AMP + Thiocarboxy-[sulfur-carrier protein] + [Enzyme]-cysteine + Acceptor (R07461, EC 2.8.1.4). Catalysed by tRNA uracil 4-sulfurtransferase: TO73_2185.
(3) New starting compound: Glycine => Iminoglycine. Glycine + Oxygen <=> Iminoglycine + Hydrogen peroxide (R07463, EC 1.4.3.19). Catalysed by glycine oxidase: TO73_0887.
(4) 1-Deoxy-D-xylulose 5-phosphate + Iminoglycine + Thiocarboxy-[sulfur-carrier protein] => 2-[(2R,5Z)-2-Carboxy-4-methylthiazol-5(2H)-ylidene]ethyl phosphate. 1-Deoxy-D-xylulose 5-phosphate + Iminoglycine + Thiocarboxy-[sulfur-carrier protein] <=> 2-[(2R,5Z)-2-Carboxy-4-methylthiazol-5(2H)-ylidene]ethyl phosphate + Sulfur-carrier protein + 2 H2O (R10247, EC 2.8.1.10). Catalysed by thiazole synthase: TO73_0886.
(5) 2-[(2R,5Z)-2-Carboxy-4-methylthiazol-5(2H)-ylidene]ethyl phosphate => 2-(2-Carboxy-4-methylthiazol-5-yl)ethyl phosphate. Reaction R09977. No gene is listed for this step.
(6) New starting compound: Aminoimidazole ribotide => 4-Amino-2-methyl-5-(phosphooxymethyl)pyrimidine. Aminoimidazole ribotide + S-Adenosyl-L-methionine <=> 4-Amino-2-methyl-5-(phosphooxymethyl)pyrimidine + 5'-Deoxyadenosine + L-Methionine + Formate + CO (R03472, EC 4.1.99.17). Catalysed by phosphomethylpyrimidine synthase: TO73_0888.
(7) 4-Amino-2-methyl-5-(phosphooxymethyl)pyrimidine => 4-Amino-5-hydroxymethyl-2-methylpyrimidine diphosphate. ATP + 4-Amino-2-methyl-5-(phosphooxymethyl)pyrimidine <=> ADP + 4-Amino-5-hydroxymethyl-2-methylpyrimidine diphosphate (R04509, EC 2.7.4.7). Catalysed by hydroxymethylpyrimidine/phosphomethylpyrimidine kinase: TO73_0889.
(8) 4-Amino-5-hydroxymethyl-2-methylpyrimidine diphosphate + 2-(2-Carboxy-4-methylthiazol-5-yl)ethyl phosphate => Thiamin monophosphate. 4-Amino-5-hydroxymethyl-2-methylpyrimidine diphosphate + 2-(2-Carboxy-4-methylthiazol-5-yl)ethyl phosphate <=> Thiamin monophosphate + Diphosphate + CO2 (R10712, EC 2.5.1.3). Catalysed by thiamine-phosphate pyrophosphorylase: TO73_0884.
(9) Thiamin monophosphate => Thiamin diphosphate. ATP + Thiamin monophosphate <=> ADP + Thiamin diphosphate (R00617, EC 2.7.4.16). Catalysed by thiamine-monophosphate kinase: TO73_1562.

Reaction sequence 16:
(1) L-Glutamine => Carbamoyl phosphate. 2 ATP + L-Glutamine + HCO3- + H2O <=> 2 ADP + Orthophosphate + L-Glutamate + Carbamoyl phosphate (R00575, EC 6.3.5.5). Catalysed by carbamoyl-phosphate synthase large subunit: TO73_1144; carbamoyl-phosphate synthase small subunit: TO73_0164.
(2) Carbamoyl phosphate => N-Carbamoyl-L-aspartate. Carbamoyl phosphate + L-Aspartate <=> Orthophosphate + N-Carbamoyl-L-aspartate (R01397, EC 2.1.3.2). Catalysed by aspartate carbamoyltransferase catalytic subunit: TO73_1491.
(3) N-Carbamoyl-L-aspartate => (S)-Dihydroorotate. (S)-Dihydroorotate + H2O <=> N-Carbamoyl-L-aspartate (R01993, EC 3.5.2.3). Catalysed by dihydroorotase: TO73_1492.
(4) (S)-Dihydroorotate => Orotate. (S)-Dihydroorotate + Quinone <=> Orotate + Hydroquinone (R01868, EC 1.3.5.2). Catalysed by dihydroorotate dehydrogenase: TO73_1494.
(5) Orotate + 5-Phospho-alpha-D-ribose 1-diphosphate => Orotidine 5'-phosphate. Orotidine 5'-phosphate + Diphosphate <=> Orotate + 5-Phospho-alpha-D-ribose 1-diphosphate (R01870, EC 2.4.2.10). Catalysed by orotate phosphoribosyltransferase: TO73_0275.
(6) Orotidine 5'-phosphate => UMP. Orotidine 5'-phosphate <=> UMP + CO2 (R00965, EC 4.1.1.23). Catalysed by orotidine-5'-phosphate decarboxylase: TO73_0274.

Reaction sequence 17 (genes listed for only part of it):
(1) Cob(II)yrinate a,c diamide => Adenosyl cobyrinate a,c diamide. 2 ATP + 2 Cob(II)yrinate a,c diamide + [Reduced NADPH---hemoprotein reductase] <=> 2 Triphosphate + 2 Adenosyl cobyrinate a,c diamide + [Oxidized NADPH---hemoprotein reductase] (R12184, EC 2.5.1.17). Catalysed by cob(I)alamin adenosyltransferase: TO73_2362; cob(I)alamin adenosyltransferase: TO73_0869.
(2) Adenosyl cobyrinate a,c diamide => Adenosyl cobyrinate hexaamide. Adenosyl cobyrinate a,c diamide + 4 L-Glutamine + 4 ATP + 4 H2O <=> Adenosyl cobyrinate hexaamide + 4 L-Glutamate + 4 Orthophosphate + 4 ADP (R05225, EC 6.3.5.10). Catalysed by adenosylcobyric acid synthase: TO73_0858.
(3) Adenosyl cobyrinate hexaamide => Adenosyl cobinamide. ATP + Adenosyl cobyrinate hexaamide + (R)-1-Aminopropan-2-ol <=> ADP + Orthophosphate + Adenosyl cobinamide (R07302, EC 6.3.1.10). Catalysed by adenosylcobinamide-phosphate synthase: TO73_0864.
(4) Adenosyl cobinamide => Adenosyl cobinamide phosphate. Reaction R05221 or R06558. No gene is listed for this step.
  Alternative to steps 3-4: Adenosyl cobyrinate hexaamide => Adenosyl cobinamide phosphate. Adenosyl cobyrinate hexaamide + D-1-Aminopropan-2-ol O-phosphate + ATP <=> Adenosyl cobinamide phosphate + ADP + Orthophosphate (R06529, EC 6.3.1.10). Catalysed by adenosylcobinamide-phosphate synthase: TO73_0864.
(5) Adenosyl cobinamide phosphate => Adenosine-GDP-cobinamide. Reaction R05222. No gene is listed for this step.
(6) New starting compound: Dimethylbenzimidazole => N1-(5-Phospho-alpha-D-ribosyl)-5,6-dimethylbenzimidazole. Nicotinate D-ribonucleotide + Dimethylbenzimidazole <=> Nicotinate + N1-(5-Phospho-alpha-D-ribosyl)-5,6-dimethylbenzimidazole + H+ (R04148, EC 2.4.2.21). Catalysed by nicotinate-nucleotide--dimethylbenzimidazole phosphoribosyltransferase: TO73_0866.
(7) N1-(5-Phospho-alpha-D-ribosyl)-5,6-dimethylbenzimidazole => alpha-Ribazole. Reaction R04594. No gene is listed for this step.
(8) Adenosine-GDP-cobinamide + alpha-Ribazole => Cobamide coenzyme. Cobamide coenzyme + GMP <=> Adenosine-GDP-cobinamide + alpha-Ribazole (R05223, EC 2.7.8.26). Catalysed by adenosylcobinamide-GDP ribazoletransferase: TO73_0868.

Reaction sequence 18 (genes listed for only part of it):
(1) L-Valine <=> 3-Methyl-2-oxobutanoic acid. L-Valine + 2-Oxoglutarate <=> 3-Methyl-2-oxobutanoic acid + L-Glutamate (R01214, EC 2.6.1.42). Catalysed by branched-chain amino acid aminotransferase: TO73_1995.
(2) 3-Methyl-2-oxobutanoic acid => 2-Dehydropantoate. 5,10-Methylenetetrahydrofolate + 3-Methyl-2-oxobutanoic acid + H2O <=> Tetrahydrofolate + 2-Dehydropantoate (R01226, EC 2.1.2.11). Catalysed by 3-methyl-2-oxobutanoate hydroxymethyltransferase: TO73_1791.
(3) 2-Dehydropantoate => (R)-Pantoate. Reaction R02472. No gene is listed for this step.
(4) New starting compound: L-Aspartate => beta-Alanine. L-Aspartate <=> beta-Alanine + CO2 (R00489, EC 4.1.1.11). Catalysed by aspartate 1-decarboxylase: TO73_1149.
(5) (R)-Pantoate + beta-Alanine => Pantothenate. ATP + (R)-Pantoate + beta-Alanine <=> AMP + Diphosphate + Pantothenate (R02473, EC 6.3.2.1). Catalysed by pantoate--beta-alanine ligase: TO73_0222.

Further reactions:
  (1R,6R)-6-Hydroxy-2-succinylcyclohexa-2,4-diene-1-carboxylate => 2-Succinylbenzoate. 2-Succinylbenzoate + H2O <=> (1R,6R)-6-Hydroxy-2-succinylcyclohexa-2,4-diene-1-carboxylate (R04031, EC 4.2.1.113). Catalysed by o-succinylbenzoate synthase: TO73_1076.
  1,4-Dihydroxy-2-naphthoyl-CoA => 1,4-Dihydroxy-2-naphthoate. 1,4-Dihydroxy-2-naphthoyl-CoA + H2O <=> 1,4-Dihydroxy-2-naphthoate + CoA (R07262, EC 3.1.2.28). Catalysed by 1,4-dihydroxy-2-naphthoyl-CoA hydrolase: TO73_1511.
  Demethylmenaquinol => Menaquinol. Demethylmenaquinol + S-Adenosyl-L-methionine <=> Menaquinol + S-Adenosyl-L-homocysteine (R09736, EC 2.1.1.163). Catalysed by demethylmenaquinone methyltransferase / 2-methoxy-6-polyprenyl-1,4-benzoquinol methylase: TO73_2112.
  4-Hydroxybenzoate + all-trans-Polyprenyl diphosphate => 4-Hydroxy-3-polyprenylbenzoate. all-trans-Polyprenyl diphosphate + 4-Hydroxybenzoate <=> 4-Hydroxy-3-polyprenylbenzoate + Diphosphate (R05000, EC 2.5.1.39). Catalysed by 4-hydroxybenzoate polyprenyltransferase: TO73_1150.
  4-Hydroxy-3-polyprenylbenzoate => 2-Polyprenylphenol. 2-Polyprenylphenol + CO2 <=> 4-Hydroxy-3-polyprenylbenzoate (R04985, EC 4.1.1.98). Catalysed by 4-hydroxy-3-polyprenylbenzoate decarboxylase: TO73_2072; flavin prenyltransferase: TO73_0088.
  2-Methoxy-6-all-trans-polyprenyl-1,4-benzoquinol => 5-Methoxy-2-methyl-3-(all-trans-polyprenyl)benzene-1,4-diol. S-Adenosyl-L-methionine + 2-Methoxy-6-all-trans-polyprenyl-1,4-benzoquinol <=> S-Adenosyl-L-homocysteine + 5-Methoxy-2-methyl-3-(all-trans-polyprenyl)benzene-1,4-diol (R09737, EC 2.1.1.201). Catalysed by demethylmenaquinone methyltransferase / 2-methoxy-6-polyprenyl-1,4-benzoquinol methylase: TO73_2112.
  D-Fructose 6-phosphate => D-Mannose 6-phosphate. D-Mannose 6-phosphate <=> D-Fructose 6-phosphate (R00772, EC 5.3.1.8). Catalysed by mannose-6-phosphate isomerase: TO73_0782, TO73_1929.
  7,8-Dihydroneopterin => 6-(Hydroxymethyl)-7,8-dihydropterin. 7,8-Dihydroneopterin <=> Glycolaldehyde + 6-(Hydroxymethyl)-7,8-dihydropterin (R03504, EC 4.1.2.25). Catalysed by 7,8-dihydroneopterin aldolase/epimerase/oxygenase: TO73_2173.
  6-(Hydroxymethyl)-7,8-dihydropterin => Dihydropteroate. 6-(Hydroxymethyl)-7,8-dihydropterin + 4-Aminobenzoate <=> Dihydropteroate + H2O (R03066, EC 2.5.1.15). Catalysed by dihydropteroate synthase: TO73_2174.
  6-Hydroxymethyl-7,8-dihydropterin diphosphate => Dihydropteroate. 6-Hydroxymethyl-7,8-dihydropterin diphosphate + 4-Aminobenzoate <=> Diphosphate + Dihydropteroate (R03067, EC 2.5.1.15). Catalysed by dihydropteroate synthase: TO73_2174.
  Dihydropteroate => Dihydrofolate. ATP + Dihydropteroate + L-Glutamate <=> ADP + Orthophosphate + Dihydrofolate (R02237, EC 6.3.2.12, 6.3.2.17). Catalysed by dihydrofolate synthase / folylpolyglutamate synthase: TO73_0594, TO73_2197.
  UDP-glucose => UDP-glucuronate. UDP-glucose + H2O + 2 NAD+ <=> UDP-glucuronate + 2 NADH + 2 H+ (R00286, EC 1.1.1.22). Catalysed by UDPglucose 6-dehydrogenase: TO73_0773.
  Thiamin monophosphate => Thiamine. Thiamin monophosphate + H2O <=> Thiamine + Orthophosphate (R02135, EC 3.1.3.1). Catalysed by alkaline phosphatase: TO73_0950.
  Thiamine => Thiamin diphosphate. ATP + Thiamine <=> AMP + Thiamin diphosphate (R00619, EC 2.7.6.2). Catalysed by thiamine pyrophosphokinase: TO73_0510.
  (2R)-O-Phospho-3-sulfolactate => (2R)-3-Sulfolactate. (2R)-O-Phospho-3-sulfolactate + H2O <=> (2R)-3-Sulfolactate + Orthophosphate (R05789, EC 3.1.3.71). Catalysed by 2-phosphosulfolactate phosphatase: TO73_0631.
  Fe-coproporphyrin III => Heme. Fe-coproporphyrin III + 2 S-Adenosyl-L-methionine <=> Heme + 2 CO2 + 2 5'-Deoxyadenosine + 2 L-Methionine (R12002, EC 1.3.98.6). Catalysed by AdoMet-dependent heme synthase: TO73_0006.
  D-Ribose 5-phosphate + D-Glyceraldehyde 3-phosphate + L-Glutamine => Pyridoxal phosphate. D-Ribose 5-phosphate + D-Glyceraldehyde 3-phosphate + L-Glutamine <=> Pyridoxal phosphate + L-Glutamate + 3 H2O + Orthophosphate (R10089, EC 4.3.3.6). Catalysed by pyridoxal 5'-phosphate synthase pdxS subunit: TO73_1650; pyridoxal 5'-phosphate synthase pdxT subunit: TO73_1635.
  (R)-2-Hydroxybutane-1,2,4-tricarboxylate <=> Homoisocitrate (R09720, EC 4.2.1.114). Catalysed by methanogen homoaconitase large subunit: TO73_0094; methanogen homoaconitase small subunit: TO73_0095.
  (R)-(Homo)2-citrate <=> (-)-threo-Iso(homo)2-citrate (R10391, EC 4.2.1.114). Catalysed by methanogen homoaconitase large subunit: TO73_0094; methanogen homoaconitase small subunit: TO73_0095.
  (R)-(Homo)3-citrate <=> (-)-threo-Iso(homo)3-citrate (R10394, EC 4.2.1.114). Catalysed by methanogen homoaconitase large subunit: TO73_0094; methanogen homoaconitase small subunit: TO73_0095.
  7,8-Dihydroneopterin 3'-triphosphate => 7,8-Dihydroneopterin. 7,8-Dihydroneopterin 3'-triphosphate + 3 H2O <=> 7,8-Dihydroneopterin + 3 Orthophosphate (R04620, EC 3.1.3.1). Catalysed by alkaline phosphatase: TO73_0950.
  Heme => Heme O. Heme + H2O + trans,trans-Farnesyl diphosphate <=> Heme O + Diphosphate (R07411, EC 2.5.1.141). Catalysed by heme o synthase: TO73_2238.
  GTP => 7,8-Dihydroneopterin 3'-triphosphate. GTP + H2O <=> 7,8-Dihydroneopterin 3'-triphosphate + Formate (R00424, EC 3.5.4.16). Catalysed by GTP cyclohydrolase IA: TO73_2288.
  4-Methyl-5-(2-phosphooxyethyl)thiazole + 4-Amino-5-hydroxymethyl-2-methylpyrimidine diphosphate => Thiamin monophosphate. 4-Amino-5-hydroxymethyl-2-methylpyrimidine diphosphate + 4-Methyl-5-(2-phosphooxyethyl)thiazole <=> Diphosphate + Thiamin monophosphate (R03223, EC 2.5.1.3). Catalysed by thiamine-phosphate pyrophosphorylase: TO73_0884.
  Tetrahydrofolate <=> THF-L-glutamate. ATP + Tetrahydrofolate + L-Glutamate <=> ADP + Orthophosphate + THF-L-glutamate (R00942, EC 6.3.2.17). Catalysed by dihydrofolate synthase / folylpolyglutamate synthase: TO73_0594, TO73_2197.
  4-Amino-5-hydroxymethyl-2-methylpyrimidine => 4-Amino-2-methyl-5-(phosphooxymethyl)pyrimidine. ATP + 4-Amino-5-hydroxymethyl-2-methylpyrimidine <=> ADP + 4-Amino-2-methyl-5-(phosphooxymethyl)pyrimidine (R03471, EC 2.7.1.49). Catalysed by hydroxymethylpyrimidine/phosphomethylpyrimidine kinase: TO73_0889.
  Enzyme N6-(dihydrolipoyl)lysine <=> Enzyme N6-(lipoyl)lysine. Enzyme N6-(dihydrolipoyl)lysine + NAD+ <=> Enzyme N6-(lipoyl)lysine + NADH + H+ (R07618, EC 1.8.1.4). Catalysed by dihydrolipoyl dehydrogenase: TO73_0136, TO73_0156.
  L-Methionine => S-Adenosyl-L-methionine. Orthophosphate + Diphosphate + S-Adenosyl-L-methionine <=> ATP + L-Methionine + H2O (R00177, EC 2.5.1.6). Catalysed by S-adenosylmethionine synthetase: TO73_2097.
  Nicotinate => Nicotinate D-ribonucleotide. Nicotinate D-ribonucleotide + Diphosphate + ADP + Orthophosphate <=> Nicotinate + 5-Phospho-alpha-D-ribose 1-diphosphate + ATP + H2O + H+ (R01724, EC 6.3.4.21). Catalysed by nicotinate phosphoribosyltransferase: TO73_1135.
  Cob(I)alamin => Cobamide coenzyme. ATP + Cob(I)alamin <=> Triphosphate + Cobamide coenzyme (R01492, EC 2.5.1.17). Catalysed by cob(I)alamin adenosyltransferase: TO73_2362; cob(I)alamin adenosyltransferase: TO73_0869.
  L-Cysteine => [Enzyme]-S-sulfanylcysteine. [Enzyme]-cysteine + L-Cysteine <=> [Enzyme]-S-sulfanylcysteine + L-Alanine (R07460, EC 2.8.1.7). Catalysed by cysteine desulfurase: TO73_1546.
  THF-polyglutamate <=> THF-polyglutamate. ATP + THF-polyglutamate(n) + L-Glutamate <=> ADP + Orthophosphate + THF-polyglutamate(n+1) (R04241, EC 6.3.2.17). Catalysed by dihydrofolate synthase / folylpolyglutamate synthase: TO73_0594, TO73_2197.

Other genes on the map:
  TO73_0265: 2-amino-4-hydroxy-6-hydroxymethyldihydropteridine pyrophosphokinase [K00950; EC 2.7.6.3]

The pathway described above: Biosynthesis of cofactors - Thermus aquaticus
KEGG pathway taq01240
Class: Pathway map

Modules complete in this genome:
  Adenine ribonucleotide biosynthesis, IMP => ADP,ATP (M00049)
  Pyrimidine ribonucleotide biosynthesis, UMP => UDP/UTP,CDP/CTP (M00052)
  C1-unit interconversion, prokaryotes (M00140)
  NAD biosynthesis, aspartate => quinolinate => NAD (M00115)
  Coenzyme A biosynthesis, pantothenate => CoA (M00120)
  Lipoic acid biosynthesis, plants and bacteria, octanoyl-ACP => dihydrolipoyl-E2/H (M00881)
  Molybdenum cofactor biosynthesis, GTP => molybdenum cofactor (M00880)
  Heme biosynthesis, bacteria, glutamyl-tRNA => coproporphyrin III => heme (M00926)
  Pyridoxal phosphate biosynthesis, R5P + glyceraldehyde-3P + glutamine => pyridoxal-P (M00916)
  Menaquinone biosynthesis, futalosine pathway (M00930)
